androstenedione degradation II (anaerobic) in an organism or community that the file does not name
Subsystem of L_lactis_NZ9000 (DriesClose/Validation-PaRMMoSaHN), a genome-scale metabolic model of an organism or community that the file does not name. It holds 20 reactions and 2 genes.

- CoA + 3-Oxoadipyl-CoA => Acetyl-CoA + Succinyl-CoA in the cytosol. Succinyl-CoA:acetyl-CoA C-acyltransferase (EC 2.3.1.9, 2.3.1.16), encoded by KDHFCO_04870.
- Acetyl-CoA + Propionyl-CoA <=> CoA + 2-Methylacetoacetyl-CoA in the cytosol. acetyl-CoA:propanoyl-CoA 2-C-acetyltransferase (EC 2.3.1.9, 2.3.1.16), encoded by KDHFCO_04870.
- Acetyl-CoA + Butyryl-CoA <=> CoA + 3-Oxohexanoyl-CoA in the cytosol. butanoyl-CoA:acetyl-CoA C-butanoyltransferase (EC 2.3.1.9, 2.3.1.16), encoded by KDHFCO_04870.
- Acetyl-CoA + Octanoyl-CoA <=> CoA + 3-Oxodecanoyl-CoA in the cytosol. Octanoyl-CoA:acetyl-CoA C-acyltransferase (EC 2.3.1.9, 2.3.1.16), encoded by KDHFCO_04870.
- Acetyl-CoA + Myristoyl-CoA <=> CoA + 3-Oxopalmitoyl-CoA in the cytosol. myristoyl-CoA:acetylCoA C-myristoyltransferase (EC 2.3.1.9, 2.3.1.16), encoded by KDHFCO_04870.
- Acetyl-CoA + Decanoyl-CoA <=> CoA + 3-Oxododecanoyl-CoA in the cytosol. Decanoyl-CoA:acetyl-CoA C-acyltransferase (EC 2.3.1.9, 2.3.1.16), encoded by KDHFCO_04870.
- Acetyl-CoA + Hexanoyl-CoA <=> CoA + 3-Oxooctanoyl-CoA in the cytosol. Hexanoyl-CoA:acetyl-CoA C-acyltransferase (EC 2.3.1.9, 2.3.1.16), encoded by KDHFCO_04870.
- CoA + Benzoyl acetyl-CoA <=> H+ + Acetyl-CoA + Benzoyl-CoA in the cytosol. rxn03796 (EC 2.3.1.9, 2.3.1.16), encoded by KDHFCO_04870.
- Acetyl-CoA + Acyl-CoA <=> CoA + 3-Oxoacyl-CoA in the cytosol. Acyl-CoA:acetyl-CoA C-acyltransferase (EC 2.3.1.9, 2.3.1.16), encoded by KDHFCO_04870.
- Acetyl-CoA + Lauroyl-CoA <=> CoA + 3-Oxotetradecanoyl-CoA in the cytosol. Lauroyl-CoA:acetyl-CoA C-acyltransferase (EC 2.3.1.9, 2.3.1.16), encoded by KDHFCO_04870.
- Acetyl-CoA + OPC6-CoA <=> CoA + 3-Oxo-OPC8-CoA in the cytosol. rxn07681 (EC 2.3.1.9, 2.3.1.16), encoded by KDHFCO_04870.
- Acetyl-CoA + OPC4-CoA <=> CoA + 3-Oxo-OPC6-CoA in the cytosol. rxn07685 (EC 2.3.1.9, 2.3.1.16), encoded by KDHFCO_04870.
- Acetyl-CoA + (+)-7-Isojasmonic acid CoA <=> CoA + 3-Oxo-OPC4-CoA in the cytosol. rxn07689 (EC 2.3.1.9, 2.3.1.16), encoded by KDHFCO_04870.
- Acetyl-CoA + (4Z,7Z,10Z,13Z,16Z,19Z)-Docosahexaenoyl-CoA <=> CoA + (6Z,9Z,12Z,15Z,18Z,21Z)-3-Oxotetracosahexa-6,9,12,15,18,21-enoyl-CoA in the cytosol. rxn07727 (EC 2.3.1.9, 2.3.1.16), encoded by KDHFCO_04870.
- Acetyl-CoA + (4Z,7Z,10Z,13Z,16Z)-Docosapentaenoyl-CoA <=> CoA + (6Z,9Z,12Z,15Z,18Z)-3-Oxotetracosapenta-6,9,12,15,18-enoyl-CoA in the cytosol. rxn07743 (EC 2.3.1.9, 2.3.1.16), encoded by KDHFCO_04870.
- CoA + 7-Methyl-3-oxo-6-octenoyl-CoA <=> Acetyl-CoA + 5-Methylhex-4-enoyl-CoA in the cytosol. 7-methyl-3-oxo-6-octenoyl-CoA:acetyl-CoA C-acyltransferase (EC 2.3.1.9, 2.3.1.16), encoded by KDHFCO_04870.
- CoA + 5-Methyl-3-oxo-4-hexenoyl-CoA <=> H+ + Acetyl-CoA + Dimethylacryloyl-CoA in the cytosol. 3-methylcrotonyl-CoA:acetyl-CoA C-acyltransferase (EC 2.3.1.9, 2.3.1.16), encoded by KDHFCO_04870.
- CoA + 3alpha,7alpha-Dihydroxy-5beta-24-oxocholestanoyl-CoA => Propionyl-CoA + Chenodeoxyglycocholoyl-CoA in the cytosol. acetyl-CoA C-acyltransferase, putative / 3-ketoacyl-CoA thiolase, putative (EC 2.3.1.9, 2.3.1.16), encoded by KDHFCO_04870.
- CoA + 3-Oxostearoyl-CoA => H+ + Acetyl-CoA + Palmitoyl-CoA in the cytosol. 3-ketoacyl-CoA thiolase (EC 2.3.1.9, 2.3.1.16), encoded by KDHFCO_04870.
- NAD + (2R)-3-hydroxy-2-methylpropanoate <=> H+ + NADH + (2S)-2-methyl-3-oxopropanoate in the cytosol. 3-Hydroxy-2-methylpropanoate:NAD+ oxidoreductase (EC 1.1.1.31), encoded by KDHFCO_12975.

Genes: KDHFCO_04870, KDHFCO_12975